Lipopolysaccharide biosynthesis in Streptomyces albus J1074
Subsystem of KEGG-3 (Salb-GEM), a genome-scale metabolic model of Streptomyces albus J1074. It holds 4 reactions and 5 genes.

reaction | equation | compartment | EC | gene rule | PMID
3-Deoxy-D-manno-octulosonate-8-phosphate 8-phosphohydrolase | H2O + 3-Deoxy-D-manno-octulosonate 8-phosphate ⇌ Orthophosphate + 3-Deoxy-D-manno-octulosonate | system | 3.1.3.45 | WP_003948411.1 | -
dodecanoyl-[acyl-carrier protein]:KDO2-lipid IV(A) O-dodecanoyltransferase | Dodecanoyl-[acyl-carrier protein] + Di[3-deoxy-D-manno-octulosonyl]-lipid IV(A) ⇌ Acyl-carrier protein + Lauroyl-KDO2-lipid IV(A) | system | 2.3.1.241 | WP_003947067.1 | -
ADP-D-glycero-D-manno-heptose 6-epimerase | ADP-D-glycero-beta-D-manno-heptose ⇌ ADP-L-glycero-beta-D-manno-heptose | system | 5.1.3.20 | WP_003950277.1 or WP_015507204.1 | -
GTP:D-glycero-alpha-D-manno-heptose 1-phosphate guanylyltransferase | GTP + D-glycero-alpha-D-manno-Heptose 1-phosphate → Diphosphate + GDP-D-glycero-alpha-D-manno-heptose | system | 2.7.7.71 | WP_003950426.1 | -